Sulfur metabolism in Azospirillum lipoferum 4B
Subsystem of KBase model GCF_000283655.1, a genome-scale metabolic model of Azospirillum lipoferum 4B. It holds 3 reactions and 2 genes.
The model file names no subsystems; reactions are grouped by the subsystem or pathway that their identifiers have in BiGG, VMH, KEGG or MetaCyc, so a group may be only a fragment of its pathway.

reaction | equation | compartment | EC | gene rule | PMID
AMP,sulfite:thioredoxin-disulfide oxidoreductase(adenosine-5'-phosphosulfate-forming) | APS + trdrd => AMP + H+ + Sulfite + trdox | cytosol | 1.8.4.10 | AZOLI_RS03315 | -
hydrogen-sulfide:NADP+ oxidoreductase | 3 H2O + 3 NADP + H2S <=> 3 NADPH + 3 H+ + Sulfite | cytosol | 1.8.1.2, 1.8.2.2 | AZOLI_RS03330 | -
adenosine 3',5'-bisphosphate,sulfite:oxidized-thioredoxin oxidoreductase (3'-phosphoadenosine-5'-phosphosulfate -forming) | 3-phosphoadenylylsulfate + trdrd => Adenosine 3-5-bisphosphate + H+ + Sulfite + trdox | cytosol | 1.8.4.8 | AZOLI_RS03315 | -